Path2Models BMID000000142828: Phenylalanine metabolism
Organism: Propionibacterium acnes 266
10 reactions and 7 genes.
The model assigns no subsystems; reactions are grouped by the KEGG pathway of their KEGG reaction, so a group may be only a fragment of its pathway. Arrows are two-way because the pipeline did not curate directions.

1. Phenethylamine:oxygen oxidoreductase (deaminating), EC 1.4.3.21, 1.4.3.22, 1.4.3.4, 1.4.3.6
   H2O + dioxygen + phenylethylamine <=> NH4(+) + hydrogen peroxide + phenylacetaldehyde  (intracellular)
   Genes: PAZ_c02720
   KEGG R02613

2. 2-phenylacetamide amidohydrolase, EC 3.5.1.4
   H(+) + H2O + 2-phenylacetamide <=> H(+) + NH4(+) + phenylacetate  (intracellular)
   Genes: PAZ_c21420
   KEGG R02540

3. L-phenylalanine:NAD+ oxidoreductase (deaminating), EC 1.4.1.20, 1.4.1.9
   H2O + NAD(+) + L-phenylalanine <=> H(+) + NADH(2-) + NH4(+) + keto-phenylpyruvate  (intracellular)
   Genes: PAZ_c00360 or PAZ_c12020
   KEGG R00688

4. trans-cinnamate,NADH:oxygen oxidoreductase (2,3-hydroxylating), EC 1.14.12.19
   H(+) + NADH(2-) + dioxygen + (2E)-3-phenylprop-2-enoate <=> (2E)-3-(cis-5,6-dihydroxycyclohexa-1,3-dien-1-yl)prop-2-enoate + NAD(+)  (intracellular)
   Genes: PAZ_c16350
   KEGG R06783

5. 3-phenylpropanoate,NADH:oxygen oxidoreductase (2,3-hydroxylating), EC 1.14.12.19
   H(+) + NADH(2-) + 3-phenylpropionate + dioxygen <=> 3-(cis-5,6-dihydroxycyclohexa-1,3-dienyl)propanoate + NAD(+)  (intracellular)
   Genes: PAZ_c16350
   KEGG R06782

6. phenylpropanoate:NAD+ delta2-oxidoreductase, EC 1.3.1.31
   H(+) + NADH(2-) + (2E)-3-phenylprop-2-enoate <=> 3-phenylpropionate + NAD(+)  (intracellular)
   Genes: PAZ_c16300
   KEGG R02252

7. L-Phenylalanine:oxygen oxidoreductase (deaminating), EC 1.4.3.2
   H2O + dioxygen + L-phenylalanine <=> NH4(+) + keto-phenylpyruvate + hydrogen peroxide  (intracellular)
   Genes: PAZ_c00360 or PAZ_c12020
   KEGG R00689

8. L-Phenylalanine:2-oxoglutarate aminotransferase, EC 2.6.1.1, 2.6.1.24, 2.6.1.42, 2.6.1.5, 2.6.1.57, 2.6.1.58, 2.6.1.60, 2.6.1.7, 2.6.1.9
   2-oxoglutarate + L-phenylalanine <=> keto-phenylpyruvate + L-glutamate  (intracellular)
   Genes: PAZ_c00360 or PAZ_c12020
   KEGG R00694

9. L-phenylalanine:pyruvate aminotransferase, EC 2.6.1.58
   pyruvate + L-phenylalanine <=> keto-phenylpyruvate + L-alanine zwitterion  (intracellular)
   Genes: PAZ_c00360 or PAZ_c12020
   KEGG R00692

10. (3S)-3-hydroxyacyl-CoA hydro-lyase, EC 4.2.1.17
   H2O + 2,3-didehydroadipoyl-CoA <=> 3-hydroxyadipyl-CoA  (intracellular)
   Genes: PAZ_c19760
   KEGG R06942